A KEGG organism pathway
Organism: Thioalkalivibrio sulfidiphilus (Prokaryotes > Bacteria > other Gammaproteobacteria > Thioalkalivibrio)
Derived from the reference map by orthology, which does not show that the pathway is active here.

Reaction sequence 1 (genes listed for only part of it):
1. CO2 + D-Ribulose 1,5-bisphosphate => 3-Phospho-D-glycerate. D-Ribulose 1,5-bisphosphate + CO2 + H2O <=> 2 3-Phospho-D-glycerate (R00024, EC 4.1.1.39). Catalysed by ribulose-bisphosphate carboxylase large chain: Tgr7_3203; ribulose-bisphosphate carboxylase small chain: Tgr7_3202.
2. 3-Phospho-D-glycerate <=> 3-Phospho-D-glyceroyl phosphate. ATP + 3-Phospho-D-glycerate <=> ADP + 3-Phospho-D-glyceroyl phosphate (R01512, EC 2.7.2.3). Catalysed by phosphoglycerate kinase: Tgr7_2891.
3. 3-Phospho-D-glyceroyl phosphate <=> D-Glyceraldehyde 3-phosphate. D-Glyceraldehyde 3-phosphate + Orthophosphate + NAD+ <=> 3-Phospho-D-glyceroyl phosphate + NADH + H+ (R01061, EC 1.2.1.12). Catalysed by glyceraldehyde 3-phosphate dehydrogenase (phosphorylating): Tgr7_2892.
4. D-Glyceraldehyde 3-phosphate <=> Glycerone phosphate (R01015, EC 5.3.1.1). Catalysed by triosephosphate isomerase (TIM): Tgr7_0984.
5. D-Glyceraldehyde 3-phosphate + Glycerone phosphate <=> D-Fructose 1,6-bisphosphate. D-Fructose 1,6-bisphosphate <=> Glycerone phosphate + D-Glyceraldehyde 3-phosphate (R01068, EC 4.1.2.13). Catalysed by fructose-bisphosphate aldolase, class II: Tgr7_2889.
6. D-Fructose 1,6-bisphosphate => D-Fructose 6-phosphate. D-Fructose 1,6-bisphosphate + H2O <=> D-Fructose 6-phosphate + Orthophosphate (R00762, EC 3.1.3.11). Catalysed by fructose-1,6-bisphosphatase I: Tgr7_0098, Tgr7_0281.
7. D-Fructose 6-phosphate + D-Glyceraldehyde 3-phosphate <=> D-Erythrose 4-phosphate + D-Xylulose 5-phosphate (R01067, EC 2.2.1.1). Catalysed by transketolase: Tgr7_2893.
8. D-Erythrose 4-phosphate + Glycerone phosphate => Sedoheptulose 1,7-bisphosphate. Sedoheptulose 1,7-bisphosphate <=> Glycerone phosphate + D-Erythrose 4-phosphate (R01829, EC 4.1.2.13). Catalysed by fructose-bisphosphate aldolase, class II: Tgr7_2889.
9. From the product of step 7: D-Erythrose 4-phosphate + D-Fructose 6-phosphate <=> Sedoheptulose 7-phosphate + D-Glyceraldehyde 3-phosphate. Sedoheptulose 7-phosphate + D-Glyceraldehyde 3-phosphate <=> D-Erythrose 4-phosphate + D-Fructose 6-phosphate (R08575, EC 2.2.1.2). Catalysed by transaldolase: Tgr7_2719.
10. From the product of step 8: Sedoheptulose 1,7-bisphosphate => Sedoheptulose 7-phosphate. Reaction R01845. No gene is listed for this step.
11. Sedoheptulose 7-phosphate + D-Glyceraldehyde 3-phosphate <=> D-Ribose 5-phosphate + D-Xylulose 5-phosphate (R01641, EC 2.2.1.1). Catalysed by transketolase: Tgr7_2893.
12. D-Ribose 5-phosphate <=> D-Ribulose 5-phosphate (R01056, EC 5.3.1.6). Catalysed by ribose 5-phosphate isomerase A: Tgr7_2775.
13. From the product of step 11: D-Xylulose 5-phosphate <=> D-Ribulose 5-phosphate. D-Ribulose 5-phosphate <=> D-Xylulose 5-phosphate (R01529, EC 5.1.3.1). Catalysed by ribulose-phosphate 3-epimerase: Tgr7_2879.
14. D-Ribulose 5-phosphate => D-Ribulose 1,5-bisphosphate. ATP + D-Ribulose 5-phosphate <=> ADP + D-Ribulose 1,5-bisphosphate (R01523, EC 2.7.1.19). Catalysed by phosphoribulokinase: Tgr7_3240.

Reaction sequence 2:
1. beta-D-Glucose 6-phosphate => D-Glucono-1,5-lactone 6-phosphate. beta-D-Glucose 6-phosphate + NADP+ <=> D-Glucono-1,5-lactone 6-phosphate + NADPH + H+ (R02736, EC 1.1.1.363, 1.1.1.49). Catalysed by glucose-6-phosphate 1-dehydrogenase: Tgr7_0872. Alternatively: beta-D-Glucose 6-phosphate + NAD+ <=> D-Glucono-1,5-lactone 6-phosphate + NADH + H+ (R10907, EC 1.1.1.363). Catalysed by glucose-6-phosphate 1-dehydrogenase: Tgr7_0872.
2. D-Glucono-1,5-lactone 6-phosphate => 6-Phospho-D-gluconate. D-Glucono-1,5-lactone 6-phosphate + H2O <=> 6-Phospho-D-gluconate (R02035, EC 3.1.1.31). Catalysed by 6-phosphogluconolactonase: Tgr7_2720.
3. 6-Phospho-D-gluconate => D-Ribulose 5-phosphate. 6-Phospho-D-gluconate + NADP+ <=> D-Ribulose 5-phosphate + CO2 + NADPH + H+ (R01528, EC 1.1.1.44). Catalysed by 6-phosphogluconate dehydrogenase: Tgr7_0873. Alternatively: 6-Phospho-D-gluconate + NAD+ <=> D-Ribulose 5-phosphate + CO2 + NADH + H+ (R10221, EC 1.1.1.343). Catalysed by 6-phosphogluconate dehydrogenase: Tgr7_0873.
4. D-Ribulose 5-phosphate <=> D-Xylulose 5-phosphate. Reaction R01529 (Tgr7_2879), as in step 13 of reaction sequence 1.
5. From the product of step 3: D-Ribulose 5-phosphate <=> D-Ribose 5-phosphate. Reaction R01056 (Tgr7_2775), as in step 12 of reaction sequence 1.
6. D-Ribose 5-phosphate + D-Xylulose 5-phosphate <=> Sedoheptulose 7-phosphate + D-Glyceraldehyde 3-phosphate. Reaction R01641 (Tgr7_2893), as in step 11 of reaction sequence 1.
7. Sedoheptulose 7-phosphate + D-Glyceraldehyde 3-phosphate <=> D-Erythrose 4-phosphate + D-Fructose 6-phosphate. Reaction R08575 (Tgr7_2719), as in step 9 of reaction sequence 1.
8. D-Erythrose 4-phosphate + D-Xylulose 5-phosphate <=> D-Fructose 6-phosphate + D-Glyceraldehyde 3-phosphate. Reaction R01067 (Tgr7_2893), as in step 7 of reaction sequence 1.
9. D-Fructose 6-phosphate <=> alpha-D-Glucose 6-phosphate. alpha-D-Glucose 6-phosphate <=> D-Fructose 6-phosphate (R13199, EC 5.3.1.9). Catalysed by glucose-6-phosphate isomerase: Tgr7_0871.
10. alpha-D-Glucose 6-phosphate <=> beta-D-Glucose 6-phosphate (R02739, EC 5.3.1.9). Catalysed by glucose-6-phosphate isomerase: Tgr7_0871.

Reaction sequence 3:
1. alpha-D-Glucose => alpha-D-Glucose 6-phosphate. ATP + alpha-D-Glucose <=> ADP + alpha-D-Glucose 6-phosphate (R01786, EC 2.7.1.2). Catalysed by glucokinase: Tgr7_2721.
2. alpha-D-Glucose 6-phosphate <=> D-Fructose 6-phosphate. Reaction R13199 (Tgr7_0871), as in step 9 of reaction sequence 2.
3. D-Fructose 6-phosphate => D-Fructose 1,6-bisphosphate. ATP + D-Fructose 6-phosphate <=> ADP + D-Fructose 1,6-bisphosphate (R00756, EC 2.7.1.11). Catalysed by ATP-dependent phosphofructokinase / diphosphate-dependent phosphofructokinase: Tgr7_0282, Tgr7_0355.
4. D-Fructose 1,6-bisphosphate <=> Glycerone phosphate + D-Glyceraldehyde 3-phosphate. Reaction R01068 (Tgr7_2889), as in step 5 of reaction sequence 1.
5. Glycerone phosphate <=> D-Glyceraldehyde 3-phosphate. Reaction R01015 (Tgr7_0984), as in step 4 of reaction sequence 1.
6. D-Glyceraldehyde 3-phosphate <=> 3-Phospho-D-glyceroyl phosphate. Reaction R01061 (Tgr7_2892), as in step 3 of reaction sequence 1.
7. 3-Phospho-D-glyceroyl phosphate <=> 3-Phospho-D-glycerate. Reaction R01512 (Tgr7_2891), as in step 2 of reaction sequence 1.
8. 3-Phospho-D-glycerate <=> 2-Phospho-D-glycerate. 2-Phospho-D-glycerate <=> 3-Phospho-D-glycerate (R01518, EC 5.4.2.12). Catalysed by 2,3-bisphosphoglycerate-independent phosphoglycerate mutase: Tgr7_0222.
9. 2-Phospho-D-glycerate <=> Phosphoenolpyruvate. 2-Phospho-D-glycerate <=> Phosphoenolpyruvate + H2O (R00658, EC 4.2.1.11). Catalysed by enolase 1/2/3: Tgr7_1184.
10. Phosphoenolpyruvate => Pyruvate. ATP + Pyruvate <=> ADP + Phosphoenolpyruvate (R00200, EC 2.7.1.40). Catalysed by pyruvate kinase: Tgr7_2890, Tgr7_3178.

Reaction sequence 4:
1. Acetyl-CoA + Oxaloacetate <=> Citrate. Citrate + CoA <=> Acetyl-CoA + H2O + Oxaloacetate (R00351, EC 2.3.3.1, 2.3.3.5). Catalysed by citrate synthase: Tgr7_1301; 2-methylcitrate synthase: Tgr7_1508.
2. Citrate => Isocitrate. Citrate <=> cis-Aconitate + H2O (R01325, EC 4.2.1.3). Catalysed by aconitate hydratase A / 2-methylisocitrate dehydratase: Tgr7_1844. Then: Isocitrate <=> cis-Aconitate + H2O (R01900, EC 4.2.1.3). Catalysed by aconitate hydratase A / 2-methylisocitrate dehydratase: Tgr7_1844. Alternatively: Citrate <=> Isocitrate (R01324, EC 4.2.1.3). Catalysed by aconitate hydratase A / 2-methylisocitrate dehydratase: Tgr7_1844.
3. Isocitrate => 2-Oxoglutarate. Isocitrate + NADP+ <=> Oxalosuccinate + NADPH + H+ (R01899, EC 1.1.1.42). Catalysed by isocitrate dehydrogenase: Tgr7_1840. Then: Oxalosuccinate <=> 2-Oxoglutarate + CO2 (R00268, EC 1.1.1.42). Catalysed by isocitrate dehydrogenase: Tgr7_1840. Alternatively: Isocitrate + NADP+ <=> 2-Oxoglutarate + CO2 + NADPH + H+ (R00267, EC 1.1.1.42). Catalysed by isocitrate dehydrogenase: Tgr7_1840.
4. 2-Oxoglutarate + Enzyme N6-(lipoyl)lysine => [Dihydrolipoyllysine-residue succinyltransferase] S-succinyldihydrolipoyllysine. 2-Oxoglutarate + Thiamin diphosphate <=> 3-Carboxy-1-hydroxypropyl-ThPP + CO2 (R00621, EC 1.2.4.2). Catalysed by 2-oxoglutarate dehydrogenase E1 component: Tgr7_0079. Then: 3-Carboxy-1-hydroxypropyl-ThPP + Enzyme N6-(lipoyl)lysine <=> [Dihydrolipoyllysine-residue succinyltransferase] S-succinyldihydrolipoyllysine + Thiamin diphosphate (R03316, EC 1.2.4.2). Catalysed by 2-oxoglutarate dehydrogenase E1 component: Tgr7_0079. Alternatively: 2-Oxoglutarate + Enzyme N6-(lipoyl)lysine <=> [Dihydrolipoyllysine-residue succinyltransferase] S-succinyldihydrolipoyllysine + CO2 (R01700, EC 1.2.4.2). Catalysed by 2-oxoglutarate dehydrogenase E1 component: Tgr7_0079.
5. [Dihydrolipoyllysine-residue succinyltransferase] S-succinyldihydrolipoyllysine => Succinyl-CoA + Enzyme N6-(dihydrolipoyl)lysine. Succinyl-CoA + Enzyme N6-(dihydrolipoyl)lysine <=> CoA + [Dihydrolipoyllysine-residue succinyltransferase] S-succinyldihydrolipoyllysine (R02570, EC 2.3.1.61). Catalysed by 2-oxoglutarate dehydrogenase E2 component (dihydrolipoamide succinyltransferase): Tgr7_0078.
6. Enzyme N6-(dihydrolipoyl)lysine => Enzyme N6-(lipoyl)lysine. Enzyme N6-(dihydrolipoyl)lysine + NAD+ <=> Enzyme N6-(lipoyl)lysine + NADH + H+ (R07618, EC 1.8.1.4). Catalysed by dihydrolipoyl dehydrogenase: Tgr7_0145, Tgr7_2256, Tgr7_2454.
7. Succinyl-CoA <=> Succinate. ATP + Succinate + CoA <=> ADP + Orthophosphate + Succinyl-CoA (R00405, EC 6.2.1.5). Catalysed by succinyl-CoA synthetase alpha subunit: Tgr7_0810; succinyl-CoA synthetase beta subunit: Tgr7_0808.
8. Succinate <=> Fumarate. Quinone + Succinate <=> Hydroquinone + Fumarate (R02164, EC 1.3.5.1). Catalysed by succinate dehydrogenase flavoprotein subunit: Tgr7_1467; succinate dehydrogenase iron-sulfur subunit: Tgr7_1481; succinate dehydrogenase cytochrome b subunit: Tgr7_1465; succinate dehydrogenase membrane anchor subunit: Tgr7_1466.
9. Fumarate <=> (S)-Malate. (S)-Malate <=> Fumarate + H2O (R01082, EC 4.2.1.2). Catalysed by fumarate hydratase, class II: Tgr7_1848.
10. (S)-Malate <=> Oxaloacetate. (S)-Malate + NAD+ <=> Oxaloacetate + NADH + H+ (R00342, EC 1.1.1.37). Catalysed by malate dehydrogenase: Tgr7_2971.

Reaction sequence 5 (genes listed for only part of it):
1. Oxaloacetate + Propanoyl-CoA <=> 2-Methylcitrate. 2-Methylcitrate + CoA <=> Propanoyl-CoA + Oxaloacetate + H2O (R00931, EC 2.3.3.5). Catalysed by 2-methylcitrate synthase: Tgr7_1508.
2. 2-Methylcitrate => 2-Methyl-trans-aconitate. Reaction R11263. No gene is listed for this step.
3. 2-Methyl-trans-aconitate => (Z)-But-2-ene-1,2,3-tricarboxylate. Reaction R11264. No gene is listed for this step.
Alternative to steps 2-3: 2-Methylcitrate => (Z)-But-2-ene-1,2,3-tricarboxylate. 2-Methylcitrate <=> (Z)-But-2-ene-1,2,3-tricarboxylate + H2O (R04424, EC 4.2.1.79). Catalysed by 2-methylcitrate dehydratase: Tgr7_1507.
4. (Z)-But-2-ene-1,2,3-tricarboxylate <=> (2S,3R)-3-Hydroxybutane-1,2,3-tricarboxylate. (2S,3R)-3-Hydroxybutane-1,2,3-tricarboxylate <=> (Z)-But-2-ene-1,2,3-tricarboxylate + H2O (R04425, EC 4.2.1.99). Catalysed by aconitate hydratase A / 2-methylisocitrate dehydratase: Tgr7_1844.
5. (2S,3R)-3-Hydroxybutane-1,2,3-tricarboxylate <=> Succinate. (2S,3R)-3-Hydroxybutane-1,2,3-tricarboxylate <=> Pyruvate + Succinate (R00409, EC 4.1.3.30). Catalysed by isocitrate/methylisocitrate lyase: Tgr7_2552; methylisocitrate lyase: Tgr7_1509.
6. Succinate <=> Fumarate. Reaction R02164 (Tgr7_1467, Tgr7_1481, Tgr7_1465, Tgr7_1466), as in step 8 of reaction sequence 4.
7. Fumarate <=> (S)-Malate. Reaction R01082 (Tgr7_1848), as in step 9 of reaction sequence 4.
8. (S)-Malate <=> Oxaloacetate. Reaction R00342 (Tgr7_2971), as in step 10 of reaction sequence 4.

Reaction sequence 6:
1. Acetyl-CoA + Oxaloacetate <=> Citrate. Reaction R00351 (Tgr7_1301, Tgr7_1508), as in step 1 of reaction sequence 4.
2. Citrate => cis-Aconitate. Reaction R01325 (Tgr7_1844), as in step 2 of reaction sequence 4.
3. cis-Aconitate => Isocitrate. Reaction R01900 (Tgr7_1844), as in step 2 of reaction sequence 4.
4. Isocitrate => Glyoxylate. Isocitrate <=> Succinate + Glyoxylate (R00479, EC 4.1.3.1). Catalysed by isocitrate/methylisocitrate lyase: Tgr7_2552.
5. Acetyl-CoA + Glyoxylate <=> (S)-Malate. (S)-Malate + CoA <=> Acetyl-CoA + H2O + Glyoxylate (R00472, EC 2.3.3.9). Catalysed by malate synthase: Tgr7_2550.
6. (S)-Malate <=> Oxaloacetate. Reaction R00342 (Tgr7_2971), as in step 10 of reaction sequence 4.

Reaction sequence 7:
1. Glycine + Lipoylprotein <=> [Protein]-S8-aminomethyldihydrolipoyllysine + CO2 (R03425, EC 1.4.4.2). Catalysed by glycine cleavage system P protein (glycine dehydrogenase) subunit 1: Tgr7_2757; glycine cleavage system P protein (glycine dehydrogenase) subunit 2: Tgr7_2755.
2. [Protein]-S8-aminomethyldihydrolipoyllysine + Tetrahydrofolate <=> Dihydrolipoylprotein + 5,10-Methylenetetrahydrofolate + Ammonia (R04125, EC 2.1.2.10). Catalysed by glycine cleavage system T protein (aminomethyltransferase): Tgr7_2759.
3. Dihydrolipoylprotein => Lipoylprotein. Dihydrolipoylprotein + NAD+ <=> Lipoylprotein + NADH + H+ (R03815, EC 1.8.1.4). Catalysed by dihydrolipoyl dehydrogenase: Tgr7_0145, Tgr7_2256, Tgr7_2454.
4. From the substrate of step 2: Glycine + Tetrahydrofolate => Ammonia + 5,10-Methylenetetrahydrofolate. Glycine + Tetrahydrofolate + NAD+ <=> 5,10-Methylenetetrahydrofolate + Ammonia + CO2 + NADH + H+ (R01221, EC 1.4.1.27). Catalysed by glycine cleavage system P protein (glycine dehydrogenase) subunit 1: Tgr7_2757; glycine cleavage system P protein (glycine dehydrogenase) subunit 2: Tgr7_2755; dihydrolipoyl dehydrogenase: Tgr7_0145, Tgr7_2256, Tgr7_2454; glycine cleavage system T protein (aminomethyltransferase): Tgr7_2759; glycine cleavage system H protein: Tgr7_2208, Tgr7_2210, Tgr7_2758, Tgr7_3134.

Reaction sequence 8 (genes listed for only part of it):
1. Acetyl-CoA <=> Pyruvate. Reaction R01196 or R10866. No gene is listed for this step.
2. Pyruvate => Phosphoenolpyruvate. ATP + Pyruvate + H2O <=> AMP + Phosphoenolpyruvate + Orthophosphate (R00199, EC 2.7.9.2). Catalysed by pyruvate, water dikinase: Tgr7_2934.
3. Phosphoenolpyruvate => Oxaloacetate. Orthophosphate + Oxaloacetate <=> H2O + Phosphoenolpyruvate + CO2 (R00345, EC 4.1.1.31). Catalysed by phosphoenolpyruvate carboxylase: Tgr7_0875.
Alternative to steps 2-3: Pyruvate => Oxaloacetate. ATP + Pyruvate + HCO3- <=> ADP + Orthophosphate + Oxaloacetate (R00344, EC 6.4.1.1). Catalysed by pyruvate carboxylase subunit A: Tgr7_1915; pyruvate carboxylase subunit B: Tgr7_1916.
4. Oxaloacetate <=> (S)-Malate. Reaction R00342 (Tgr7_2971), as in step 10 of reaction sequence 4.
5. (S)-Malate <=> Fumarate. Reaction R01082 (Tgr7_1848), as in step 9 of reaction sequence 4.
6. Fumarate <=> Succinate. Reaction R02164 (Tgr7_1467, Tgr7_1481, Tgr7_1465, Tgr7_1466), as in step 8 of reaction sequence 4.
7. Succinate <=> Succinyl-CoA. Reaction R00405 (Tgr7_0810, Tgr7_0808), as in step 7 of reaction sequence 4.
8. Succinyl-CoA <=> 2-Oxoglutarate. Reaction R01197. No gene is listed for this step.
9. 2-Oxoglutarate <=> Isocitrate. Reaction R00267 (Tgr7_1840), as in step 3 of reaction sequence 4.
10. Isocitrate => cis-Aconitate. Reaction R01900 (Tgr7_1844), as in step 2 of reaction sequence 4.
11. cis-Aconitate => Citrate. Reaction R01325 (Tgr7_1844), as in step 2 of reaction sequence 4.
12. Citrate => (3S)-Citryl-CoA. Reaction R01322. No gene is listed for this step.
13. (3S)-Citryl-CoA => Oxaloacetate + Acetyl-CoA. Reaction R00354. No gene is listed for this step.

Reaction sequence 9 (genes listed for only part of it):
1. Glycine => L-Serine. 5,10-Methylenetetrahydrofolate + Glycine + H2O <=> Tetrahydrofolate + L-Serine (R00945, EC 2.1.2.1). Catalysed by glycine hydroxymethyltransferase: Tgr7_0615, Tgr7_1557.
2. L-Serine => Hydroxypyruvate. L-Serine + Glyoxylate <=> Hydroxypyruvate + Glycine (R00588, EC 2.6.1.45). Catalysed by alanine-glyoxylate transaminase / serine-glyoxylate transaminase / serine-pyruvate transaminase: Tgr7_1551.
3. Hydroxypyruvate => D-Glycerate. D-Glycerate + NAD+ <=> Hydroxypyruvate + NADH + H+ (R01388, EC 1.1.1.29). Catalysed by glycerate dehydrogenase: Tgr7_1201.
4. D-Glycerate => 2-Phospho-D-glycerate. D-Glycerate + ATP <=> 2-Phospho-D-glycerate + ADP (R08572, EC 2.7.1.165). Catalysed by glycerate 2-kinase: Tgr7_0931.
5. 2-Phospho-D-glycerate <=> Phosphoenolpyruvate. Reaction R00658 (Tgr7_1184), as in step 9 of reaction sequence 3.
6. Phosphoenolpyruvate => Oxaloacetate. Reaction R00345 (Tgr7_0875), as in step 3 of reaction sequence 8.
7. Oxaloacetate <=> (S)-Malate. Reaction R00342 (Tgr7_2971), as in step 10 of reaction sequence 4.
8. (S)-Malate => L-Malyl-CoA. Reaction R01256. No gene is listed for this step.
9. L-Malyl-CoA <=> Glyoxylate. Reaction R00473. No gene is listed for this step.
10. Glyoxylate => Glycine. Reaction R00588 (Tgr7_1551), as in step 2 of reaction sequence 9.

Reaction sequence 10 (genes listed for only part of it):
1. 3-Phospho-D-glycerate => 3-Phosphonooxypyruvate. 3-Phospho-D-glycerate + NAD+ <=> 3-Phosphonooxypyruvate + NADH + H+ (R01513, EC 1.1.1.95). Catalysed by D-3-phosphoglycerate dehydrogenase / 2-oxoglutarate reductase: Tgr7_1472, Tgr7_1537.
2. 3-Phosphonooxypyruvate => O-Phospho-L-serine. O-Phospho-L-serine + 2-Oxoglutarate <=> 3-Phosphonooxypyruvate + L-Glutamate (R04173, EC 2.6.1.52). Catalysed by phosphoserine aminotransferase: Tgr7_1536.
3. O-Phospho-L-serine => L-Serine. Reaction R00582. No gene is listed for this step.

Further reactions:
Acetyl-CoA => Malonyl-CoA. ATP + Acetyl-CoA + HCO3- <=> ADP + Orthophosphate + Malonyl-CoA (R00742, EC 6.4.1.2). Catalysed by acetyl-CoA carboxylase, biotin carboxylase subunit: Tgr7_0368; acetyl-CoA carboxylase carboxyl transferase subunit alpha: Tgr7_1177; acetyl-CoA carboxylase carboxyl transferase subunit beta: Tgr7_1255; acetyl-CoA carboxylase biotin carboxyl carrier protein: Tgr7_0369.
Acetoacetyl-CoA <=> Acetyl-CoA. 2 Acetyl-CoA <=> CoA + Acetoacetyl-CoA (R00238, EC 2.3.1.9). Catalysed by acetyl-CoA C-acetyltransferase: Tgr7_1514.
Acetoacetyl-CoA <=> (R)-3-Hydroxybutanoyl-CoA. (R)-3-Hydroxybutanoyl-CoA + NADP+ <=> Acetoacetyl-CoA + NADPH + H+ (R01977, EC 1.1.1.36). Catalysed by acetoacetyl-CoA reductase: Tgr7_1515, Tgr7_1519.
D-Ribulose 1,5-bisphosphate => 2-Phosphoglycolate + 3-Phospho-D-glycerate. D-Ribulose 1,5-bisphosphate + Oxygen <=> 3-Phospho-D-glycerate + 2-Phosphoglycolate (R03140, EC 4.1.1.39). Catalysed by ribulose-bisphosphate carboxylase large chain: Tgr7_3203; ribulose-bisphosphate carboxylase small chain: Tgr7_3202.
Glyoxylate + L-Glutamate => 2-Oxoglutarate + Glycine. Glycine + 2-Oxoglutarate <=> Glyoxylate + L-Glutamate (R00372, EC 2.6.1.44). Catalysed by alanine-glyoxylate transaminase / serine-glyoxylate transaminase / serine-pyruvate transaminase: Tgr7_1551.
Glyoxylate => Glycine. L-Alanine + Glyoxylate <=> Pyruvate + Glycine (R00369, EC 2.6.1.44). Catalysed by alanine-glyoxylate transaminase / serine-glyoxylate transaminase / serine-pyruvate transaminase: Tgr7_1551.
Acetate => Acetyl-CoA. ATP + Acetate + CoA <=> AMP + Diphosphate + Acetyl-CoA (R00235, EC 6.2.1.1). Catalysed by acetyl-CoA synthetase: Tgr7_1019.
10-Formyltetrahydrofolate => 5,10-Methenyltetrahydrofolate. 5,10-Methenyltetrahydrofolate + H2O <=> 10-Formyltetrahydrofolate + H+ (R01655, EC 3.5.4.9). Catalysed by methylenetetrahydrofolate dehydrogenase (NADP+) / methenyltetrahydrofolate cyclohydrolase: Tgr7_0937.
5,10-Methenyltetrahydrofolate => 5,10-Methylenetetrahydrofolate. 5,10-Methylenetetrahydrofolate + NADP+ <=> 5,10-Methenyltetrahydrofolate + NADPH (R01220, EC 1.5.1.5). Catalysed by methylenetetrahydrofolate dehydrogenase (NADP+) / methenyltetrahydrofolate cyclohydrolase: Tgr7_0937.
5,10-Methylenetetrahydrofolate => 5-Methyltetrahydrofolate. 5-Methyltetrahydrofolate + NAD+ <=> 5,10-Methylenetetrahydrofolate + NADH + H+ (R07168, EC 1.5.1.54). Catalysed by methylenetetrahydrofolate reductase (NADH): Tgr7_2896.
(S)-Malate <=> Pyruvate + CO2. (S)-Malate + NADP+ <=> Pyruvate + CO2 + NADPH + H+ (R00216, EC 1.1.1.40). Catalysed by malate dehydrogenase (oxaloacetate-decarboxylating)(NADP+): Tgr7_1729, Tgr7_2970.
L-Serine => O-Acetyl-L-serine. L-Serine + Acetyl-CoA <=> O-Acetyl-L-serine + CoA (R00586, EC 2.3.1.30). Catalysed by serine O-acetyltransferase: Tgr7_2061, Tgr7_2377.
D-Ribose 5-phosphate <=> 5-Phospho-alpha-D-ribose 1-diphosphate. ATP + D-Ribose 5-phosphate <=> AMP + 5-Phospho-alpha-D-ribose 1-diphosphate (R01049, EC 2.7.6.1). Catalysed by ribose-phosphate pyrophosphokinase: Tgr7_0527.
2-Oxoglutarate <=> L-Glutamate. L-Glutamate + NADP+ + H2O <=> 2-Oxoglutarate + Ammonia + NADPH + H+ (R00248, EC 1.4.1.3). Catalysed by glutamate dehydrogenase (NAD(P)+): Tgr7_1853.
Pyruvate => Acetyl-CoA. Pyruvate + CoA + NAD+ <=> Acetyl-CoA + CO2 + NADH + H+ (R00209, EC 1.2.1.104). Catalysed by pyruvate dehydrogenase E1 component: Tgr7_2456; dihydrolipoyl dehydrogenase: Tgr7_0145, Tgr7_2256, Tgr7_2454; pyruvate dehydrogenase E2 component (dihydrolipoyllysine-residue acetyltransferase): Tgr7_2455.
2-Oxoglutarate => Succinyl-CoA. 2-Oxoglutarate + CoA + NAD+ <=> Succinyl-CoA + CO2 + NADH + H+ (R08549, EC 1.2.1.105). Catalysed by 2-oxoglutarate dehydrogenase E1 component: Tgr7_0079; dihydrolipoyl dehydrogenase: Tgr7_0145, Tgr7_2256, Tgr7_2454; 2-oxoglutarate dehydrogenase E2 component (dihydrolipoamide succinyltransferase): Tgr7_0078.
alpha-D-Glucose 6-phosphate <=> beta-D-Fructose 6-phosphate (R02740, EC 5.3.1.9). Catalysed by glucose-6-phosphate isomerase: Tgr7_0871.
L-Serine => Ammonia + Pyruvate. L-Serine <=> Pyruvate + Ammonia (R00220, EC 4.3.1.19). Catalysed by threonine dehydratase: Tgr7_2774.
Formamide => Formate + Ammonia. Formamide + H2O <=> Formate + Ammonia (R00524, EC 3.5.1.49). Catalysed by formamidase: Tgr7_3110.

This pathway is Carbon metabolism - Thioalkalivibrio sulfidiphilus.
KEGG pathway tgr01200
Class: Pathway map

Modules complete in this genome:
Citrate cycle, first carbon oxidation, oxaloacetate => 2-oxoglutarate (M00010)
Citrate cycle, second carbon oxidation, 2-oxoglutarate => oxaloacetate (M00011)
Glyoxylate cycle (M00012)
Glycolysis, core module involving three-carbon compounds (M00002)
Pentose phosphate pathway (Pentose phosphate cycle) (M00004)
PRPP biosynthesis, ribose-5P => PRPP (M00005)
Pentose phosphate pathway, oxidative phase, glucose-6P => ribulose-5P (M00006)
Glycolysis (Embden-Meyerhof pathway), glucose => pyruvate (M00001)
Pentose phosphate pathway, non-oxidative phase, fructose-6P => ribose-5P (M00007)
Citrate cycle (TCA cycle, Krebs cycle) (M00009)
Glycine cleavage system (M00621)
CAM (Crassulacean acid metabolism), dark (M00168)
Pyruvate oxidation, pyruvate => acetyl-CoA (M00307)
Reductive pentose phosphate cycle (Calvin cycle) (M00165)
Methylcitrate cycle (M00982)
